CoA synthesis in Peptoniphilus coxii DNF00729
Subsystem of AGORA2 Peptoniphilus coxii DNF00729, a genome-scale metabolic model of Peptoniphilus coxii DNF00729, version 2.01. It holds 10 reactions and 7 genes.
Reactions are grouped by the subsystem they have in other AGORA2 strains.

1. acyl-carrier protein synthase (ACPS1), EC 2.7.8.7
   apoprotein + CoA -> acyl carrier protein + H+ + adenosine 3,5-bismonophosphate(4-)  (cytoplasm)

2. 3-methyl-2-oxobutanoate hydroxymethyltransferase (MOHMT), EC 2.1.2.11
   3-methyl-2-oxobutanoate + H2O + 5,10-Methylenetetrahydrofolate -> 2-Dehydropantoate + 5,6,7,8-Tetrahydrofolate  (cytoplasm)
   Genes: HMPREF1863_RS05585

3. 2 dehydropantoate 2 reductase (DPRr), EC 1.1.1.169
   2-Dehydropantoate + H+ + NADPH <-> NADP+ + (R)-Pantoate  (cytoplasm)
   Genes: HMPREF1863_RS06145

4. pantothenate synthase (PANTS), EC 6.3.2.1
   beta-alanine + ATP + (R)-Pantoate -> AMP + H+ + (R)-Pantothenate + Diphosphate  (cytoplasm)
   Genes: HMPREF1863_RS05590

5. Pantothenate Kinase (PNTK), EC 2.7.1.33
   ATP + (R)-Pantothenate -> D-4-Phosphopantothenate + ADP + H+  (cytoplasm)
   Genes: HMPREF1863_RS00475

6. Phosphopantothenate-Cysteine Ligase (PPNCL3), EC 6.3.2.-, 6.3.2.5
   D-4-Phosphopantothenate + ATP + L-cysteine -> N-((R)-4-Phosphopantothenoyl)-L-cysteine + AMP + H+ + Diphosphate  (cytoplasm)
   Genes: HMPREF1863_RS07495

7. Phosphopantothenoylcysteine Decarboxylase (PPCDC), EC 4.1.1.36
   N-((R)-4-Phosphopantothenoyl)-L-cysteine + H+ -> CO2 + Pantetheine 4-phosphate  (cytoplasm)
   Genes: HMPREF1863_RS07495 and HMPREF1863_RS07495

8. Phosphopantetheine Adenylyltransferase (Ec 2.7.7.3) (PTPAT)
   ATP + H+ + Pantetheine 4-phosphate -> Dephospho-CoA + Diphosphate  (cytoplasm)
   Genes: HMPREF1863_RS07405

9. Dephospho Coenzyme A Kinase (DPCOAK), EC 2.7.1.24
   ATP + Dephospho-CoA -> ADP + CoA + H+  (cytoplasm)
   Genes: HMPREF1863_RS08205

10. (R)-4-Phosphopantothenate:L-Cysteine Ligase Ec:6.3.2.5 (r0671)
   D-4-Phosphopantothenate + CTP + L-cysteine -> N-((R)-4-Phosphopantothenoyl)-L-cysteine + CMP + H+ + Diphosphate  (cytoplasm)
   Genes: HMPREF1863_RS07495

Genes: HMPREF1863_RS08205, HMPREF1863_RS06145, HMPREF1863_RS05585, HMPREF1863_RS05590, HMPREF1863_RS00475, HMPREF1863_RS07495, HMPREF1863_RS07405